One subsystem of GCA_000742135.1 (dienerlab/2026_strain_course), a genome-scale metabolic model of an organism or community that the file does not name: 3 reactions and 2 genes.

- ATP + D-Fructose → H+ + ADP + D-fructose-6-phosphate in the cytosol. ATP:D-fructose 6-phosphotransferase (EC 2.7.1.1, 2.7.1.2), encoded by KN046818_1_1051 or KN046818_1_3863. KEGG R00760; MetaNetX MNXR106668.
- ATP + D-Fructose → H+ + ADP + 6-O-phosphonato-beta-D-fructofuranose in the cytosol. ATP:D-fructose 6-phosphotransferase (EC 2.7.1.1, 2.7.1.2), encoded by KN046818_1_1051 or KN046818_1_3863.
- ATP + FRUCTOSE → H+ + ADP + 6-O-phosphonato-beta-D-fructofuranose in the cytosol. ATP:D-fructose 6-phosphotransferase (EC 2.7.1.1, 2.7.1.2), encoded by KN046818_1_1051 or KN046818_1_3863.

Genes: KN046818_1_1051, KN046818_1_3863

Subsystem: D-sorbitol degradation I